One subsystem of ModelinRefCondition_3mop_c (bgoli/cbmpy-dev), a genome-scale metabolic model of an organism or community that the file does not name: 3 reactions.
The model file names no subsystems; reactions are grouped by the subsystem or pathway that their identifiers have in BiGG, VMH, KEGG or MetaCyc, so a group may be only a fragment of its pathway.

reaction | equation | compartment | EC | gene rule | PMID
GDP-L-fucose synthase | H+ + NADPH + GDP-4-dehydro-6-deoxy-D-mannose -> NADP+ + GDP-L-fucose | cytosol | 1.1.1.271 | - | -
D-Fructose 1-phosphate D-glyceraldehyde-3-phosphate-lyase | D-Fructose 1-phosphate <-> D-Glyceraldehyde + Dihydroxyacetone phosphate | cytosol | 4.1.2.13 | - | -
mannose-1-phosphate guanylyltransferase | H+ + GTP + D-Mannose 1-phosphate -> Diphosphate + GDP-D-mannose | cytosol | 2.7.7.13 | - | -

Subsystem: Fructose and mannose metabolism